Cardiolipin Biosynthesis CL(16:1(9Z)/16:1(9Z)/22:5(7Z,10Z,13Z,16Z,19Z)/22:5(7Z,10Z,13Z,16Z,19Z)) (SMP0027591, PW028468)

Organism: Homo sapiens
Category: Metabolite Pathway / Metabolic

Summary:
Cardiolipin (CL) is an important component of the inner mitochondrial membrane where it constitutes about 20% of the total lipid composition. It is essential for the optimal function of numerous enzymes that are involved in mitochondrial energy metabolism. (Wikipedia) Cardiolipin biosynthesis occurs mainly in the mitochondria, but there also exists an alternative synthesis route for CDP-diacylglycerol that takes place in the endoplasmic reticulum. This second route may supplement this pathway. All membrane-localized enzymes are coloured dark green in the image. First, dihydroxyacetone phosphate (or glycerone phosphate) from glycolysis is used by the cytosolic enzyme glycerol-3-phosphate dehydrogenase [NAD(+)] to synthesize sn-glycerol 3-phosphate. Second, the mitochondrial outer membrane enzyme glycerol-3-phosphate acyltransferase esterifies an acyl-group to the sn-1 position of sn-glycerol 3-phosphate to form 1-acyl-sn-glycerol 3-phosphate (lysophosphatidic acid or LPA). Third, the enzyme 1-acyl-sn-glycerol-3-phosphate acyltransferase converts LPA into phosphatidic acid (PA or 1,2-diacyl-sn-glycerol 3-phosphate) by esterifying an acyl-group to the sn-2 position of the glycerol backbone. PA is then transferred to the inner mitochondrial membrane to continue cardiolipin synthesis. Fourth, magnesium-dependent phosphatidate cytidylyltransferase catalyzes the conversion of PA into CDP-diacylglycerol. Fifth, CDP-diacylglycerol--glycerol-3-phosphate 3-phosphatidyltransferase synthesizes phosphatidylglycerophosphate (PGP). Sixth, phosphatidylglycerophosphatase and protein-tyrosine phosphatase dephosphorylates PGP to form phosphatidylglycerol (PG). Last, cardiolipin synthase catalyzes the synthesis of cardiolipin by transferring a phosphatidyl group from a second CDP-diacylglycerol to PG. It requires a divalent metal cation cofactor.

Proteins:
Phosphatidate cytidylyltransferase 2 (CDS2, O95674); Cardiolipin synthase (CRLS1, Q9UJA2); CDP-diacylglycerol--glycerol-3-phosphate 3-phosphatidyltransferase, mitochondrial (PGS1, Q32NB8); Glycerol-3-phosphate acyltransferase 1, mitochondrial (GPAM, Q9HCL2); Glycerol-3-phosphate dehydrogenase [NAD(+)], cytoplasmic (GPD1, P21695); Phosphatidylglycerophosphatase and protein-tyrosine phosphatase 1 (PTPMT1, Q8WUK0); 1-acyl-sn-glycerol-3-phosphate acyltransferase epsilon (AGPAT5, Q9NUQ2)

Metabolites:
CDP-DG(16:1(9Z)/16:1(9Z)); CDP-DG(22:5(7Z,10Z,13Z,16Z,19Z)/22:5(7Z,10Z,13Z,16Z,19Z)); CL(16:1(9Z)/16:1(9Z)/22:5(7Z,10Z,13Z,16Z,19Z)/22:5(7Z,10Z,13Z,16Z,19Z)); Coenzyme A; Cytidine monophosphate; Cytidine triphosphate; Dihydroxyacetone phosphate; Glycerol 3-phosphate; Hydrogen Ion; LPA(16:1(9Z)/0:0); NAD; NADH; PA(16:1(9Z)/16:1(9Z)); PG(16:1(9Z)/16:1(9Z)); PGP(16:1(9Z)/16:1(9Z)); Palmitoleyl-CoA; Phosphate; Pyrophosphate; Water

Reactions and transport:
1. NADH + Dihydroxyacetone phosphate + Hydrogen Ion => NAD + Glycerol 3-phosphate; enzyme: Glycerol-3-phosphate dehydrogenase [NAD(+)], cytoplasmic (GPD1)
2. Palmitoleyl-CoA + Glycerol 3-phosphate => Coenzyme A + LPA(16:1(9Z)/0:0); enzyme: Glycerol-3-phosphate acyltransferase 1, mitochondrial (GPAM)
3. LPA(16:1(9Z)/0:0) + Palmitoleyl-CoA => Coenzyme A + PA(16:1(9Z)/16:1(9Z)); enzyme: 1-acyl-sn-glycerol-3-phosphate acyltransferase epsilon (AGPAT5)
4. Cytidine triphosphate + PA(16:1(9Z)/16:1(9Z)) => CDP-DG(16:1(9Z)/16:1(9Z)) + Pyrophosphate; enzyme: Phosphatidate cytidylyltransferase 2 (CDS2); EC 2.7.7.41
5. CDP-DG(16:1(9Z)/16:1(9Z)) + Glycerol 3-phosphate => Cytidine monophosphate + PGP(16:1(9Z)/16:1(9Z)); enzyme: CDP-diacylglycerol--glycerol-3-phosphate 3-phosphatidyltransferase, mitochondrial (PGS1); EC 2.7.8.5
6. PGP(16:1(9Z)/16:1(9Z)) + Water => PG(16:1(9Z)/16:1(9Z)) + Phosphate; enzyme: Phosphatidylglycerophosphatase and protein-tyrosine phosphatase 1 (PTPMT1)
7. PG(16:1(9Z)/16:1(9Z)) + CDP-DG(22:5(7Z,10Z,13Z,16Z,19Z)/22:5(7Z,10Z,13Z,16Z,19Z)) => Cytidine monophosphate + CL(16:1(9Z)/16:1(9Z)/22:5(7Z,10Z,13Z,16Z,19Z)/22:5(7Z,10Z,13Z,16Z,19Z)); enzyme: Cardiolipin synthase (CRLS1)

Linked pathways:
Glycolysis via Dihydroxyacetone phosphate

References:
PMID 16678169, PMID 21173190, PMID 22409430, PMID 18238778, PMID 16460752, PMID 24549054, PMID 7772607, PMID 14702039, PMID 17974005